blankName (saracardoso/Metabolic_Models): Linoleate metabolism
Organism: Homo sapiens
29 reactions and 61 genes.

1. MAR02439, EC 1.13.11.45
   linoleate + O2 -> 11-HpODE  (cytosol)
   Evidence: PMID 11686005

2. MAR02440, EC 1.13.11.12, 1.13.11.33
   linoleate + O2 -> 13(S)-HPODE  (cytosol)
   Genes: ALOX15 or ALOX15B Closed in the default model.

3. MAR02441, EC 1.11.1.9
   13(S)-HPODE + H+ + NADPH -> 13(S)-HODE + H2O + NADP+  (cytosol)
   Genes: GPX7 or PRDX6 or GPX8 or GPX4 or GPX2 or GPX6 or GPX3 or GPX5 or GPX1

4. MAR02442
   13(S)-HPODE + H2O <-> 4-hydroperoxy-2-nonenal + nonanoic acid  (cytosol)
   Evidence: PMID 11408659, 11686005

5. MAR02453
   4-hydroperoxy-2-nonenal <-> 4-oxo-2-nonenal + H2O  (cytosol)
   Evidence: PMID 11408659, 11686005

6. MAR02451
   1-hydroperoxy-8-carboxyoctyl-3,4-epoxynon-(2E)-enyl-ether <-> 4-oxo-2-nonenal + azelaic acid + 3 H+  (cytosol)
   Evidence: PMID 11686005, 11408659

7. MAR02452
   1-hydroperoxy-8-carboxyoctyl-3,4-epoxynon-(2E)-enyl-ether <-> 3,4-epoxynonanal + azelaic acid + H+  (cytosol)
   Evidence: PMID 11686005, 11408659

8. MAR02454
   3,4-epoxynonanal <-> 4-hydroxy-2-nonenal  (cytosol)
   Evidence: PMID 11686005, 11408659

9. MAR02443
   13(S)-HPODE + ferricytochrome C + H+ <-> 13-oxy-radical-octadecadienoate + ferrocytochrome C + H2O  (cytosol)

10. MAR02445
   12,13-epoxylinoleic acid-radical <-> 13-oxy-radical-octadecadienoate  (cytosol)
   Evidence: PMID 11742529

11. MAR02447
   12,13-epoxy-9-alkoxy-(10E)-octadecenoate + ferricytochrome C + H2O <-> 12,13-epoxy-9-hydroperoxy-(10E)-octadecenoate + ferrocytochrome C + H+  (cytosol)

12. MAR02446
   12,13-epoxy-9-hydroperoxy-(10E)-octadecenoate + monodehydroascorbate <-> 12,13-epoxylinoleic acid-radical + ascorbate + O2  (cytosol)
   Evidence: PMID 11742529

13. MAR02455, EC 1.14.14.1
   H+ + linoleate + NADPH + O2 -> 9(10)-EpOME + H2O + NADP+  (cytosol)
   Genes: CYP3A43 or CYP2D6 or CYP3A5 or CYP2C18 or CYP2E1 or CYP2J2 or CYP19A1 or CYP1B1 or CYP2C9 or CYP2C8 or CYP1A1 or CYP1A2 or CYP4B1 or CYP2U1 or CYP3A4 or CYP3A7 or CYP2C19 or CYP2S1 or CYP4F11 or CYP4Z1 or CYP4F12 or CYP4X1 or CYP4F8 or CYP2B6 or CYP2F1 or CYP2A13 or CYP2A7 or CYP2A6 Closed in the default model.

14. MAR02459, EC 3.3.2.9, 3.3.2.10
   9(10)-EpOME + H2O <-> 9,10-hydroxyoctadec-12(Z)-enoate  (cytosol)
   Genes: EPHX2 or EPHX1
   Evidence: PMID 10933884

15. MAR02463, EC 2.4.1.17
   10-hydroxy-octadec-(12Z)-enoate-9-beta-D-glucuronide + H+ + UDP <-> 9,10-hydroxyoctadec-12(Z)-enoate + UDP-glucuronate  (cytosol)
   Genes: UGT2B10 or UGT2A3 or UGT2B28 or UGT3A1 or UGT2B4 or UGT1A6 or UGT3A2 or UGT2B7 or UGT2A1 or UGT2B15 or UGT2B17 or UGT2B11 or UGT1A5 or UGT1A9 or UGT1A1 or UGT1A8 or UGT1A10 or UGT1A3 or UGT1A7 or UGT1A4
   Evidence: PMID 10933884

16. MAR02467, EC 2.4.1.17
   12,13-hydroxyoctadec-9(z)-enoate + UDP-glucuronate <-> 12-hydroxy-13-O-D-glucuronoside-octadec-(9Z)-enoate + H+ + UDP  (cytosol)
   Genes: UGT2B10 or UGT2A3 or UGT2B28 or UGT3A1 or UGT2B4 or UGT1A6 or UGT3A2 or UGT2B7 or UGT2A1 or UGT2B15 or UGT2B17 or UGT2B11 or UGT1A5 or UGT1A9 or UGT1A1 or UGT1A8 or UGT1A10 or UGT1A3 or UGT1A7 or UGT1A4
   Evidence: PMID 10933884

17. MAR02469, EC 2.4.1.17
   12,13-hydroxyoctadec-9(z)-enoate + UDP-glucuronate <-> 12-O-D-glucuronoside-13-hydroxyoctadec-(9Z)-enoate + H+ + UDP  (cytosol)
   Genes: UGT2B10 or UGT2A3 or UGT2B28 or UGT3A1 or UGT2B4 or UGT1A6 or UGT3A2 or UGT2B7 or UGT2A1 or UGT2B15 or UGT2B17 or UGT2B11 or UGT1A5 or UGT1A9 or UGT1A1 or UGT1A8 or UGT1A10 or UGT1A3 or UGT1A7 or UGT1A4
   Evidence: PMID 10933884

18. MAR02456, EC 1.14.14.1
   H+ + linoleate + NADPH + O2 -> 9(10)-EpOME + H2O + NADP+  (endoplasmic reticulum)
   Genes: CYP3A43 or CYP2D6 or CYP3A5 or CYP2C18 or CYP2E1 or CYP2J2 or CYP19A1 or CYP1B1 or CYP2C9 or CYP2C8 or CYP1A1 or CYP1A2 or CYP4B1 or CYP2U1 or CYP3A4 or CYP3A7 or CYP2C19 or CYP2S1 or CYP4F11 or CYP4Z1 or CYP4F12 or CYP4X1 or CYP4F8 or CYP2B6 or CYP2F1 or CYP2A13 or CYP2A7 or CYP2A6

19. MAR02460, EC 3.3.2.9, 3.3.2.10
   9(10)-EpOME + H2O <-> 9,10-hydroxyoctadec-12(Z)-enoate  (endoplasmic reticulum)
   Genes: EPHX2 or EPHX1
   Evidence: PMID 10933884

20. MAR02464, EC 2.4.1.17
   9,10-hydroxyoctadec-12(Z)-enoate + UDP-glucuronate -> 10-hydroxy-octadec-(12Z)-enoate-9-beta-D-glucuronide + H+ + UDP  (endoplasmic reticulum)
   Genes: UGT2B10 or UGT2A3 or UGT2B28 or UGT3A1 or UGT2B4 or UGT1A6 or UGT3A2 or UGT2B7 or UGT2A1 or UGT2B15 or UGT2B17 or UGT2B11 or UGT1A5 or UGT1A9 or UGT1A1 or UGT1A8 or UGT1A10 or UGT1A3 or UGT1A7 or UGT1A4
   Evidence: PMID 10933884

21. MAR02457, EC 1.14.14.1
   H+ + linoleate + NADPH + O2 -> 12(13)-EpOME + H2O + NADP+  (cytosol)
   Genes: CYP3A43 or CYP2D6 or CYP3A5 or CYP2C18 or CYP2E1 or CYP2J2 or CYP19A1 or CYP1B1 or CYP2C9 or CYP2C8 or CYP1A1 or CYP1A2 or CYP4B1 or CYP2U1 or CYP3A4 or CYP3A7 or CYP2C19 or CYP2S1 or CYP4F11 or CYP4Z1 or CYP4F12 or CYP4X1 or CYP4F8 or CYP2B6 or CYP2F1 or CYP2A13 or CYP2A7 or CYP2A6 Closed in the default model.

22. MAR02465, EC 3.3.2.9, 3.3.2.10
   12(13)-EpOME + H2O <-> 12,13-hydroxyoctadec-9(z)-enoate  (cytosol)
   Genes: EPHX2 or EPHX1
   Evidence: PMID 10933884

23. MAR02458, EC 1.14.14.1
   H+ + linoleate + NADPH + O2 -> 12(13)-EpOME + H2O + NADP+  (endoplasmic reticulum)
   Genes: CYP3A43 or CYP2D6 or CYP3A5 or CYP2C18 or CYP2E1 or CYP2J2 or CYP19A1 or CYP1B1 or CYP2C9 or CYP2C8 or CYP1A1 or CYP1A2 or CYP4B1 or CYP2U1 or CYP3A4 or CYP3A7 or CYP2C19 or CYP2S1 or CYP4F11 or CYP4Z1 or CYP4F12 or CYP4X1 or CYP4F8 or CYP2B6 or CYP2F1 or CYP2A13 or CYP2A7 or CYP2A6

24. MAR02466, EC 3.3.2.9, 3.3.2.10
   12(13)-EpOME + H2O <-> 12,13-hydroxyoctadec-9(z)-enoate  (endoplasmic reticulum)
   Genes: EPHX2 or EPHX1
   Evidence: PMID 10933884

25. MAR02468, EC 2.4.1.17
   12,13-hydroxyoctadec-9(z)-enoate + UDP-glucuronate -> 12-hydroxy-13-O-D-glucuronoside-octadec-(9Z)-enoate + H+ + UDP  (endoplasmic reticulum)
   Genes: UGT2B10 or UGT2A3 or UGT2B28 or UGT3A1 or UGT2B4 or UGT1A6 or UGT3A2 or UGT2B7 or UGT2A1 or UGT2B15 or UGT2B17 or UGT2B11 or UGT1A5 or UGT1A9 or UGT1A1 or UGT1A8 or UGT1A10 or UGT1A3 or UGT1A7 or UGT1A4
   Evidence: PMID 10933884

26. MAR02470, EC 2.4.1.17
   12,13-hydroxyoctadec-9(z)-enoate + UDP-glucuronate -> 12-O-D-glucuronoside-13-hydroxyoctadec-(9Z)-enoate + H+ + UDP  (endoplasmic reticulum)
   Genes: UGT2B10 or UGT2A3 or UGT2B28 or UGT3A1 or UGT2B4 or UGT1A6 or UGT3A2 or UGT2B7 or UGT2A1 or UGT2B15 or UGT2B17 or UGT2B11 or UGT1A5 or UGT1A9 or UGT1A1 or UGT1A8 or UGT1A10 or UGT1A3 or UGT1A7 or UGT1A4
   Evidence: PMID 10933884

27. MAR02449
   12,13-epoxy-9-alkoxy-(10E)-octadecenoate + H2O -> 9,10-12,13-diepoxy-octadecanoate + hydroxide  (cytosol)
   Evidence: PMID 11686005, 11408659

28. MAR02450
   9,10-12,13-diepoxy-octadecanoate + O2 -> 1-hydroperoxy-8-carboxyoctyl-3,4-epoxynon-(2E)-enyl-ether  (cytosol)
   Evidence: PMID 11686005, 11408659

29. RE3410C, EC 4.2.1.17
   9,10-12,13-diepoxy-octadecanoate -> 12,13-epoxy-9-alkoxy-(10E)-octadecenoate + H+  (cytosol)
   Evidence: PMID 11408659, 11686005 Closed in the default model.